One subsystem of AGORA2 Escherichia coli KTE90, a genome-scale metabolic model of Escherichia coli KTE90, version 2.01: 13 reactions and 22 genes.

1. S-Alkyl-L-cysteine S-oxide alkyl-sulfenate-lyase
   S-Alkyl-L-cysteine S-oxide <=> 2-aminoacrylic acid + Alkyl sulfenate  (cytosol)
   Genes: WP_001369830.1 or WGU_RS06645

2. Adenosine phosphosulfate reductase (Menaquinol), EC 1.8.4.8
   Menaquinol 8 + Phosphoadenosine phosphosulfate => 2 H+ + Menaquinone 8 + adenosine 3,5-bismonophosphate(4-) + Sulfite  (cytosol)
   Genes: 1169367.3.3155_12.peg

3. sulfite reductase (NADPH2), EC 1.8.1.2
   5 H+ + 3 NADPH + Sulfite => 3 H2O + Hydrogen sulfide + 3 NADP+  (cytosol)
   Genes: 1169367.3.3156_14.peg or 1169367.3.3157_15.peg

4. Thiosulfate thiol sulfurtransferase
   2 Reduced glutathione + thiosulfate(2-) <=> Oxidized glutathione + Hydrogen sulfide + Sulfite  (cytosol)
   Genes: WP_000144602.1

5. Thiosulfate Sulfurtransferase, EC 2.8.1.1
   hydrogen cyanide + thiosulfate(2-) <=> H+ + Sulfite + thiocyanate  (cytosol)
   Genes: WGU_RS04765

6. thiol-containing-reductant:hydroperoxide oxidoreductase
   2 Aryl thiol + Hydroperoxide <=> H2O + alcohol + Oxidized thiol-containing reductant (R-S-S-R)  (cytosol)
   Genes: WP_001068682.1 or WP_000152300.1

7. S-Methyl-3-phospho-1-thio-D-glycerate phosphohydrolase
   H2O + S-Methyl-3-phospho-1-thio-D-glycerate <=> H+ + S-Methyl-1-thio-D-glycerate + phosphate  (cytosol)
   Genes: WGU_RS04960 or WP_001031706.1

8. Sulfoacetaldehyde acetyltransferase, EC 2.3.3.15
   phosphate + Sulfoacetaldehyde => Acetyl phosphate + H+ + Sulfite  (cytosol)
   Genes: WGU_RS20260 or WP_001285914.1

9. Sulfate adenyltransferase, EC 2.7.7.4
   ATP + GTP + H2O + sulfate => 5-adenylyl sulfate(2-) + GDP + phosphate + Diphosphate  (cytosol)
   Genes: WGU_RS08055 and (WGU_RS08050 or WP_000372392.1)

10. Taurine dioxygenase, EC 1.14.11.17
   2-Oxoglutarate + O2 + Taurine => Aminoacetaldehyde + CO2 + H+ + Sulfite + Succinate  (cytosol)
   Genes: WGU_RS20105

11. FMN-dependent monooxygenase taurine
   Reduced FMN + O2 + Taurine => Aminoacetaldehyde + FMN + H2O + H+ + Sulfite  (cytosol)
   Genes: WP_000055996.1 or WGU_RS17015

12. AMP,sulfite:thioredoxin-disulfide oxidoreductase(adenosine-5-phosphosulfate-forming), EC 1.8.4.10
   H2O + Phosphoadenosine phosphosulfate + Reduced thioredoxin => AMP + 2 H+ + phosphate + Sulfite + Oxidized thioredoxin  (cytosol)
   Genes: unknown gene and WGU_RS07995

13. Thioredoxin reductase (EC 1.8.1.9)
   H+ + NADPH + Oxidized thioredoxin <=> NADP+ + Reduced thioredoxin  (cytosol)
   Genes: WP_000537418.1 or WGU_RS17250

Genes: WP_001369830.1, WGU_RS06645, 1169367.3.3155_12.peg, WP_001068682.1, WP_000152300.1, WGU_RS04960, WP_001031706.1, WGU_RS07995, WGU_RS20260, WP_001285914.1, WGU_RS08055, WGU_RS08050, WP_000372392.1, 1169367.3.3156_14.peg, 1169367.3.3157_15.peg, WGU_RS20105, WP_000055996.1, WGU_RS17015, WGU_RS04765, WP_000537418.1, WGU_RS17250, WP_000144602.1

Subsystem: Sulfur metabolism